D-Amino acid metabolism - Lachnospiraceae bacterium JLR.KK008
KEGG pathway lbp00470
Organism: Lachnospiraceae bacterium JLR.KK008 (Prokaryotes > Bacteria > Clostridia > unclassified Lachnospiraceae)
Projected from a reference pathway through KEGG orthologs, so not all of it need apply to this organism.
Only part of this genome's gene assignments is listed here.
Class: Metabolism > Metabolism of other amino acids

Reactions:
  L-Alanine <=> D-Alanine (R00401, EC 5.1.1.1). Catalysed by alanine racemase: alr (V1224_09170).
  D-Glutamate => UDP-N-acetylmuramoyl-L-alanyl-D-glutamate. ATP + UDP-N-acetylmuramoyl-L-alanine + D-Glutamate <=> ADP + Orthophosphate + UDP-N-acetylmuramoyl-L-alanyl-D-glutamate (R02783, EC 6.3.2.9). Catalysed by UDP-N-acetylmuramoylalanine--D-glutamate ligase: murD (V1224_11185).
  L-Glutamate <=> D-Glutamate (R00260, EC 5.1.1.3). Catalysed by glutamate racemase: murI (V1224_01025).
  LL-2,6-Diaminoheptanedioate <=> meso-2,6-Diaminoheptanedioate (R02735, EC 5.1.1.7). Catalysed by diaminopimelate epimerase: dapF (V1224_03115).
